MetaCyc:vitamin E biosynthesis (tocotrienols) in an organism or community that the file does not name
Subsystem of Model Exported from COBRA Toolbox (emilpaulitz/PCM), a genome-scale metabolic model of an organism or community that the file does not name. It holds 11 reactions and 3 genes.

1. geranylgeranyl-diphosphate:homogentisate geranylgeranyltransferase (R10708), EC 2.5.1.116
   Geranylgeranyl_diphosphate + Homogentisate + 0.448197 prot_standard → Diphosphate, Pyrophosphate + 6-Geranylgeranyl-2-methylbenzene-1,4-diol + CO2, carbon dioxide  (chloroplast)
   Rhea 38003, 38004; KEGG R10708; MetaNetX MNXR114027
   Note: Imported from aragem model, gpr from Uniprot

2. delta-tocotrienol lyase (decyclizing) (reversible) (R10623_REV), EC 5.5.1.24
   6-Geranylgeranyl-2-methylbenzene-1,4-diol + 0.513964 prot_Q94FY7 → delta-Tocotrienol  (chloroplast)
   Genes: At4g32770
   Rhea 38015, 38016; KEGG R10623; MetaNetX MNXR113947

3. S-adenosyl-L-methionine:delta-tocotrienol 5-O-methyltransferase (R10492), EC 2.1.1.95
   delta-Tocotrienol + S-Adenosylmethionine + 352546 prot_Q9ZSK1 → H+, proton + beta-Tocotrienol + Adenosylhomocysteine  (chloroplast)
   Genes: At1g64970
   Rhea 38091, 38092; KEGG R10492; MetaNetX MNXR113828

4. S-adenosyl-L-methionine:gamma-tocotrienol 5-O-methyltransferase (reversible) (R10491_REV), EC 2.1.1.95
   H+, proton + alpha-Tocotrienol + Adenosylhomocysteine + 352546 prot_Q9ZSK1 → gamma-Tocotrienol + S-Adenosylmethionine  (chloroplast)
   Genes: At1g64970
   Rhea 38095, 38096; KEGG R10491; MetaNetX MNXR113827

5. S-adenosyl-L-methionine:gamma-tocotrienol 5-O-methyltransferase (R10491), EC 2.1.1.95
   gamma-Tocotrienol + S-Adenosylmethionine + 352546 prot_Q9ZSK1 → H+, proton + alpha-Tocotrienol + Adenosylhomocysteine  (chloroplast)
   Genes: At1g64970
   Rhea 38095, 38096; KEGG R10491; MetaNetX MNXR113827

6. S-adenosyl-L-methionine:delta-tocotrienol 5-O-methyltransferase (reversible) (R10492_REV), EC 2.1.1.95
   H+, proton + beta-Tocotrienol + Adenosylhomocysteine + 352546 prot_Q9ZSK1 → delta-Tocotrienol + S-Adenosylmethionine  (chloroplast)
   Genes: At1g64970
   Rhea 38091, 38092; KEGG R10492; MetaNetX MNXR113828

7. delta-tocotrienol lyase (decyclizing) (R10623), EC 5.5.1.24
   delta-Tocotrienol + 0.476459 prot_Q94FY7 → 6-Geranylgeranyl-2-methylbenzene-1,4-diol  (chloroplast)
   Genes: At4g32770
   Rhea 38015, 38016; KEGG R10623; MetaNetX MNXR113947

8. S-adenosyl-L-methionine:6-geranylgeranyl-2-methylbenzene-1,4-diol C3-methyltransferase (R10710), EC 2.1.1.295
   6-Geranylgeranyl-2-methylbenzene-1,4-diol + S-Adenosylmethionine + 0.150496 prot_Q9LY74 → H+, proton + 6-Geranylgeranyl-2,3-dimethylbenzene-1,4-diol + Adenosylhomocysteine  (chloroplast)
   Genes: At3g63410
   Rhea 38007, 38008; KEGG R10710; MetaNetX MNXR114029

9. S-adenosyl-L-methionine:6-geranylgeranyl-2-methylbenzene-1,4-diol C3-methyltransferase (reversible) (R10710_REV), EC 2.1.1.295
   H+, proton + 6-Geranylgeranyl-2,3-dimethylbenzene-1,4-diol + Adenosylhomocysteine + 0.136487 prot_Q9LY74 → 6-Geranylgeranyl-2-methylbenzene-1,4-diol + S-Adenosylmethionine  (chloroplast)
   Genes: At3g63410
   Rhea 38007, 38008; KEGG R10710; MetaNetX MNXR114029

10. gamma-tocotrienol lyase (decyclizing) (reversible) (R10624_REV), EC 5.5.1.24
   6-Geranylgeranyl-2,3-dimethylbenzene-1,4-diol + 0.432861 prot_Q94FY7 → gamma-Tocotrienol  (chloroplast)
   Genes: At4g32770
   Rhea 38023, 38024; KEGG R10624; MetaNetX MNXR113948

11. gamma-tocotrienol lyase (decyclizing) (R10624), EC 5.5.1.24
   gamma-Tocotrienol + 0.438621 prot_Q94FY7 → 6-Geranylgeranyl-2,3-dimethylbenzene-1,4-diol  (chloroplast)
   Genes: At4g32770
   Rhea 38023, 38024; KEGG R10624; MetaNetX MNXR113948

Genes: At1g64970, At4g32770, At3g63410